One subsystem of AGORA2 Staphylococcus aureus subsp aureus NN50, a genome-scale metabolic model of Staphylococcus aureus subsp aureus NN50, version 2.01: 5 reactions and 5 genes.

1. acetolactate decarboxylase, EC 4.1.1.5
   (S)-2-Acetolactate + H+ => (R)-Acetoin + CO2  (cytosol)
   Genes: NN50_RS11575 or NN50_RS12790

2. acetoin dehydrogenase complex, EC 2.3.1.190
   (R)-Acetoin + CoA + NAD+ <=> Acetaldehyde + Acetyl-CoA + H+ + NADH  (cytosol)

3. R R butanediol dehydrogenase, EC 1.1.1.4
   R R 2 3 Butanediol + NAD+ <=> (R)-Acetoin + H+ + NADH  (cytosol)
   Genes: NN50_RS11835

4. acyl-CoA dehydrogenase (butanoyl-CoA), EC 1.3.8.1
   crotonoyl-CoA(4-) + H+ + NADH <=> Butanoyl-CoA + NAD+  (cytosol)
   Genes: NN50_RS13200 or NN50_RS06030

5. acyl-CoA dehydrogenase (hexanoyl-CoA), EC 1.3.8.1
   H+ + trans-Hex-2-enoyl-CoA + NADH <=> Hexanoyl-CoA (n-C6:0CoA) + NAD+  (cytosol)
   Genes: NN50_RS06030 or NN50_RS13200

Subsystem: Butanoate metabolism